One subsystem of PS_utrecht_gapfilled_RCH2-itaconate (NJPBioInfoProjects/bf768_final_project_psimiae_database), a genome-scale metabolic model of an organism or community that the file does not name: 3 reactions.
The model file names no subsystems; reactions are grouped by the subsystem or pathway that their identifiers have in BiGG, VMH, KEGG or MetaCyc, so a group may be only a fragment of its pathway.

1. D-threo-2,4-diaminopentanoate:NAD+ oxidoreductase (deaminating), EC 1.4.1.12
   H+ + NADH + NH3 + 2-Amino-4-oxopentanoate → NAD + H2O + 2,4-Diaminopentanoate  (cytosol)

2. D-Ornithine 4,5-aminomutase, EC 5.4.3.5
   2,4-Diaminopentanoate → D-Ornithine  (cytosol)

3. ornithine racemase, EC 5.1.1.9, 5.1.1.12, 5.1.1.10
   D-Ornithine → Ornithine  (cytosol)

Subsystem: D-Arginine and D-ornithine metabolism